One subsystem of The Consensus Genome-Scale Metabolic Model of Yeast (hongzhonglu/digital_cell_course), a genome-scale metabolic model of Saccharomyces cerevisiae S288C: 4 reactions and 3 genes.

reaction | equation | compartment | EC | gene rule | PMID
aldehyde dehydrogenase (3-aminopropanal, NAD) | 3-aminopropanal + H2O + NAD -> beta-alanine + 2 H+ + NADH | cytoplasm | 1.2.1.3 | HFD1 or ALD3 or ALD2 | 12586697
beta-alanine:2-oxoglutarate aminotransferase | 2-oxoglutarate + beta-alanine <-> L-glutamate + 3-oxopropanoate | cytoplasm | 2.6.1.19, 2.6.1.55 | - | -
3-Oxopropanoate:NAD+ oxidoreductase (decarboxylating, CoA-acetylating) | CoA + NAD + 3-oxopropanoate -> acetyl-CoA + CO2 + NADH | cytoplasm | 1.2.1.-, 1.2.1.18, 1.2.1.27 | - | -
3-Oxopropanoate:NADP+ oxidoreductase (decarboxylating, CoA-acetylating) | CoA + NADP(+) + 3-oxopropanoate -> acetyl-CoA + CO2 + NADPH | cytoplasm | 1.2.1.-, 1.2.1.18 | - | -

Genes: HFD1, ALD3, ALD2

Subsystem: Beta-alanine metabolism